Lipopolysaccharide Biosynthesis / Recycling in an organism or community that the file does not name
Subsystem of PS_utrecht_gapfilled_RCH2-xylose (NJPBioInfoProjects/bf768_final_project_psimiae_database), a genome-scale metabolic model of an organism or community that the file does not name. It holds 12 reactions and 1 gene.
The model file names no subsystems; reactions are grouped by the subsystem or pathway that their identifiers have in BiGG, VMH, KEGG or MetaCyc, so a group may be only a fragment of its pathway.

1. O16 antigen polymerase (periplasm) (rxn09022_c0)
   2 O16 antigen undecaprenyl diphosphate <-> Bactoprenyl diphosphate + (O16 antigen)x2 undecaprenyl diphosphate  (cytosol)
   Genes: PS417_25060
   MetaNetX MNXR135905

2. O16 antigen polymerase (periplasm) (rxn09023_c0)
   (O16 antigen)x2 undecaprenyl diphosphate + O16 antigen undecaprenyl diphosphate <-> Bactoprenyl diphosphate + (O16 antigen)x3 undecaprenyl diphosphate  (cytosol)
   Genes: PS417_25060
   MetaNetX MNXR142336

3. LPS heptose kinase I (LPS core synthesis) (rxn08708_c0)
   ATP + heptosyl-heptosyl-kdo2-lipidA -> 4 H+ + phospho-heptosyl-heptosyl-kdo2-lipidA + ADP  (cytosol)
   MetaNetX MNXR138511

4. heptosyltransferase III (LPS core synthesis) (rxn08712_c0)
   phospho-heptosyl-heptosyl-kdo2-lipidA + ADP-L-glycero-D-manno-heptose -> ADP + heptosyl-phospho-heptosyl-heptosyl-kdo2-lipidA  (cytosol)
   MetaNetX MNXR100606

5. LPS heptose kinase II (LPS core synthesis) (rxn08709_c0)
   ATP + heptosyl-phospho-heptosyl-heptosyl-kdo2-lipidA -> H+ + phospho-heptosyl-phospho-heptosyl-heptosyl-kdo2-lipidA + ADP  (cytosol)
   MetaNetX MNXR138512

6. 3-deoxy-D-manno-octulosonic acid transferase III (LPS core biosynthesis) (rxn08954_c0)
   CMP-KDO + phospho-heptosyl-phospho-heptosyl-heptosyl-kdo2-lipidA -> H+ + kdo-phospho-heptosyl-phospho-heptosyl-heptosyl-kdo2-lipidA + CMP  (cytosol)
   MetaNetX MNXR101686

7. rhamnosyltransferase I (LPS core biosynthesis) (rxn09225_c0)
   dTDP-rhamnose + kdo-phospho-heptosyl-phospho-heptosyl-heptosyl-kdo2-lipidA + 4 H+ -> dTDP + inner core oligosaccharide lipid A  (cytosol)
   MetaNetX MNXR142340

8. glucosyltransferase I (LPS core synthesis) (rxn08618_c0)
   UDP-glucose + inner core oligosaccharide lipid A -> UDP + glucosyl-inner core oligosaccharide lipid A + 4 H+  (cytosol)
   MetaNetX MNXR135833

9. galactosyltransferase I (LPS core synthesis) (rxn08583_c0)
   glucosyl-inner core oligosaccharide lipid A + UDP-glucose -> UDP + galactosyl-glucosyl-inner core oligosaccharide lipid A  (cytosol)
   MetaNetX MNXR100015

10. glucosyltransferase II (LPS core synthesis) (rxn08619_c0)
   UDP-glucose + galactosyl-glucosyl-inner core oligosaccharide lipid A -> glucosyl-galactosyl-glucosyl-inner core oligosaccharide lipid A + UDP  (cytosol)
   MetaNetX MNXR100227

11. glucosyltransferase III (LPS core synthesis) (rxn08620_c0)
   UDP-glucose + glucosyl-galactosyl-glucosyl-inner core oligosaccharide lipid A -> UDP + glucosyl-glucosyl-galactosyl-glucosyl-inner core oligosaccharide lipid A  (cytosol)
   MetaNetX MNXR100228

12. heptosyltransferase IV (LPS core synthesis) (rxn08713_c0)
   ADP-L-glycero-D-manno-heptose + glucosyl-glucosyl-galactosyl-glucosyl-inner core oligosaccharide lipid A -> ADP + core oligosaccharide lipid A  (cytosol)
   MetaNetX MNXR100607